One subsystem of coh2_transposed_filled_constrained (YahyaFarooqi/AntiGEM), a genome-scale metabolic model of Bacillus subtilis subsp. subtilis str. 168: 7 reactions and 6 genes.
The model file names no subsystems; reactions are grouped by the subsystem or pathway that their identifiers have in BiGG, VMH, KEGG or MetaCyc, so a group may be only a fragment of its pathway.

reaction | equation | compartment | EC | gene rule | PMID
Cytosine 5 methyltransferase | 5-Methylcytosine + S-Adenosyl-L-homocysteine + H+ → S-Adenosyl-L-methionine + Cytosine | cytosol | 2.1.1.37 | mtbP [BSU20250] | -
Homoserine O-succinyltransferase | L-Homoserine + Succinyl-CoA → Coenzyme A + O-Succinyl-L-homoserine | cytosol | 2.3.1.46 | metAA [BSU21910] | -
O succinylhomoserine lyase  H2S | Hydrogen sulfide + O-Succinyl-L-homoserine → L-Homocysteine + Succinate | cytosol | 2.5.1.48, 2.5.1.- | metI [BSU11870] | -
Cystathionine beta synthase | L-Homocysteine + L-Serine → L-Cystathionine + H2O | cytosol | 4.2.1.22 | mccA [BSU27260] | -
Cystathionine g lyase | L-Cystathionine + H2O → 2-Oxobutanoate + L-Cysteine + Ammonium | cytosol | 4.4.1.1 | mccB [BSU27250] | -
Methionine synthase | 5-Methyltetrahydrofolate + L-Homocysteine → H+ + L-Methionine + 5,6,7,8-Tetrahydrofolate | cytosol | 2.1.1.13 | metE [BSU13180] | -
O succinylhomoserine lyase  elimination   reversible | H2O + O-Succinyl-L-homoserine → 2-Oxobutanoate + H+ + Ammonium + Succinate | cytosol | 4.2.99.9, 2.5.1.48 | metI [BSU11870] | -

Genes: mccB, mccA, mtbP, metAA, metE, metI

Subsystem: Methionine Metabolism